iGD1575_refined_model (diCenzo-GC/Tn-Core): Ubiquinone and other terpenoid-quinone biosynthesis
Organism: an organism or community that the file does not name
14 reactions and 8 genes.
The model file names no subsystems; reactions are grouped by the subsystem or pathway that their identifiers have in BiGG, VMH, KEGG or MetaCyc, so a group may be only a fragment of its pathway.

1. rxn04674, EC 2.1.1.163
   S-Adenosyl-L-methionine + Demethylphylloquinone → H+ + S-Adenosyl-homocysteine + Vitamin K1  (cytosol)
   Genes: smc01155
   Note: PROTEIN_ASSOCIATION:ubiE;KEGG_RID:R06859;PROTEIN_CLASS:2.1.1.-

2. L-Tyrosine:2-oxoglutarate aminotransferase, EC 2.6.1.1, 2.6.1.5, 2.6.1.57
   2-Oxoglutarate + L-Tyrosine ⇌ L-Glutamate + p-hydroxyphenylpyruvate  (cytosol)
   Genes: smc00385
   Note: PROTEIN_ASSOCIATION:smc00385;KEGG_RID:R00734;PROTEIN_CLASS:2.6.1.5

3. 4-Hydroxyphenylpyruvate:oxygen oxidoreductase, EC 1.13.11.27
   O2 + p-hydroxyphenylpyruvate → CO2 + Homogentisate  (cytosol)
   Genes: smc03211 or smb20581
   Note: PROTEIN_ASSOCIATION:(smc03211 or smb20581);PROTEIN_CLASS:1.13.11.27

4. rxn03397_c0, EC 2.1.1.201
   S-Adenosyl-L-methionine + 2-Octaprenyl-6-methoxy-1,4-benzoquinone → H+ + S-Adenosyl-homocysteine + 2-Octaprenyl-3-methyl-6-methoxy-1,4-benzoquinone  (cytosol)
   Genes: smc01155
   Note: PROTEIN_ASSOCIATION:ubiE;KEGG_RID:R04990;PROTEIN_CLASS:2.1.1.-

5. 2-Octaprenyl-3-methyl-6-methoxy-1,4-benzoquinone ,NADPH2:oxygen, EC 1.14.13.-
   NADPH + O2 + 2-Octaprenyl-3-methyl-6-methoxy-1,4-benzoquinone → H2O + NADP + 2-Octaprenyl-3-methyl-5-hydroxy-6-methoxy-1,4-benzoquinone  (cytosol)
   Genes: unknown gene
   Note: PROTEIN_ASSOCIATION:Unknown;KEGG_RID:R06146;PROTEIN_CLASS:1.14.13.-

6. 3-demethylubiquinone-9 3-o-methyltransferase, EC 2.1.1.64
   S-Adenosyl-L-methionine + 2-Octaprenyl-3-methyl-5-hydroxy-6-methoxy-1,4-benzoquinone → Ubiquinone-8 + S-Adenosyl-homocysteine  (cytosol)
   Genes: smc02440
   Note: PROTEIN_ASSOCIATION:UbiG;KEGG_RID:R05614;PROTEIN_CLASS:2.1.1.64

7. chorismate pyruvate-lyase (4-hydroxybenzoate-forming), EC 4.1.3.40
   Chorismate → Pyruvate + 4-Hydroxybenzoate  (cytosol)
   Genes: unknown gene
   Note: PROTEIN_ASSOCIATION:Unknown;KEGG_RID:R01302;PROTEIN_CLASS:4.1.3.40

8. Hydroxybenzoate octaprenyltransferase, EC 2.5.1.-, 2.5.1.39
   4-Hydroxybenzoate + Farnesylfarnesylgeraniol → PPi + 3-Octaprenyl-4-hydroxybenzoate  (cytosol)
   Genes: smc00988
   Note: PROTEIN_ASSOCIATION:ubiA;KEGG_RID:R05615;PROTEIN_CLASS:2.5.1.-

9. Octaprenyl-hydroxybenzoate decarboxylase, EC 4.1.1.-
   H+ + 3-Octaprenyl-4-hydroxybenzoate → CO2 + 2-Octaprenylphenol  (cytosol)
   Genes: sma2219
   Note: PROTEIN_ASSOCIATION:((sma2219 or smb20135 or sma1285) or (smb20136 or sma2217 or sma1288));KEGG_RID:R04986;PROTEIN_CLASS:4.1.1.-

10. rxn03394, EC 1.14.13.-
   H+ + NADPH + O2 + 2-Octaprenylphenol → H2O + NADP + 2-Octaprenyl-6-hydroxyphenol  (cytosol)
   Genes: smc01156
   Note: PROTEIN_ASSOCIATION:aarF;KEGG_RID:R04987

11. 2-octaprenyl-6-hydroxyphenol methylase, EC 2.1.1.222
   S-Adenosyl-L-methionine + 2-Octaprenyl-6-hydroxyphenol → H+ + S-Adenosyl-homocysteine + 2-Octaprenyl-6-methoxyphenol  (cytosol)
   Genes: smc02440
   Note: PROTEIN_ASSOCIATION:UbiG;KEGG_RID:R04988;PROTEIN_CLASS:2.1.1.64

12. Chorismate hydroxymutase, EC 5.4.4.2, 5.4.99.6
   Chorismate → Isochorismate  (cytosol)
   Genes: unknown gene
   Note: PROTEIN_ASSOCIATION:Unknown;KEGG_RID:R01717;PROTEIN_CLASS:5.4.99.6

13. O-succinylbenzoate-CoA synthase, EC 4.2.1.113
   SHCHC → H2O + Succinylbenzoate  (cytosol)
   Genes: unknown gene
   Note: PROTEIN_ASSOCIATION:Unknown;KEGG_RID:R04031;PROTEIN_CLASS:4.2.1.-

14. O-Succinylbenzoate:CoA ligase (AMP-forming), EC 6.2.1.26
   H+ + ATP + CoA + Succinylbenzoate → PPi + AMP + Succinylbenzoyl-CoA  (cytosol)
   Genes: unknown gene
   Note: PROTEIN_ASSOCIATION:Unknown;KEGG_RID:R04030;PROTEIN_CLASS:6.2.1.26